Galactose metabolism in Homo sapiens
Subsystem of ecModel_batch (SysBioChalmers/EnzymeConstrained_humanModels), a genome-scale metabolic model of Homo sapiens. It holds 49 reactions and 20 genes.

- H2O + sucrose => pmet_HMR_4303 in the extracellular. (arm), encoded by GAA or GANC or MGAM.
- 3.2873e-07 prot_P10253 + pmet_HMR_4303 => fructose + glucose in the extracellular. (No1), encoded by GAA.
- 3.2873e-07 prot_Q8TET4 + pmet_HMR_4303 => fructose + glucose in the extracellular. (No2), encoded by GANC.
- 3.2873e-07 prot_O43451 + pmet_HMR_4303 => fructose + glucose in the extracellular. (No3), encoded by MGAM.
- galactosylglycerol + H2O => pmet_HMR_4416 in the extracellular. (arm), encoded by GLA or GLB1 or RPL36A.
- pmet_HMR_4416 + 2.7778e-11 prot_P06280 => galactose + glycerol in the extracellular. (No1), encoded by GLA.
- pmet_HMR_4416 + 1.9069e-06 prot_P16278 => galactose + glycerol in the extracellular. (No2), encoded by GLB1.
- pmet_HMR_4416 + 2.7778e-11 prot_P83881 => galactose + glycerol in the extracellular. (No3), encoded by RPL36A.
- glucose + UDP-galactose => pmet_HMR_7674 in the Golgi apparatus. (arm), encoded by B4GALT1 or B4GALT2.
- pmet_HMR_7674 [Golgi apparatus] + 5.4616e-08 prot_P15291 [extracellular] => H+ [Golgi apparatus] + lactose [Golgi apparatus] + UDP [Golgi apparatus]. (No1), encoded by B4GALT1.
- pmet_HMR_7674 [Golgi apparatus] + 5.4616e-08 prot_O60909 [extracellular] => H+ [Golgi apparatus] + lactose [Golgi apparatus] + UDP [Golgi apparatus]. (No2), encoded by B4GALT2.
- glucose-1-phosphate [cytosol] + H+ [cytosol] + UTP [cytosol] + 2.9728e-06 prot_Q16851 [extracellular] => PPi [cytosol] + UDP-glucose [cytosol]. (No1), encoded by UGP2.
- galactose-1-phosphate [cytosol] + UDP-glucose [cytosol] + 2.8345e-06 prot_P07902 [extracellular] => glucose-1-phosphate [cytosol] + UDP-galactose [cytosol]. (No1), encoded by GALT.
- glucose-1-phosphate [cytosol] + UDP-galactose [cytosol] + 9.8155e-07 prot_P07902 [extracellular] => alpha-D-galactose-1-phosphate [cytosol] + UDP-glucose [cytosol]. (No1), encoded by GALT.
- alpha-D-galactose-1-phosphate [cytosol] + H+ [cytosol] + UTP [cytosol] + 2.8345e-06 prot_P07902 [extracellular] => PPi [cytosol] + UDP-galactose [cytosol]. (No1), encoded by GALT.
- UDP-galactose [cytosol] + 4.4587e-09 prot_Q14376 [extracellular] => UDP-glucose [cytosol]. (No1), encoded by GALE.
- UDP-glucose [cytosol] + 4.4587e-09 prot_Q14376 [extracellular] => UDP-galactose [cytosol]. (reversible) (No1), encoded by GALE.
- alpha-D-galactose-1-phosphate [cytosol] + UDP-glucose [cytosol] + 2.8345e-06 prot_P07902 [extracellular] => glucose-1-phosphate [cytosol] + UDP-galactose [cytosol]. (reversible) (No1), encoded by GALT.
- ATP + galactose => pmet_HMR_4130 in the cytosol. (arm), encoded by GALK1 or GALK2.
- pmet_HMR_4130 [cytosol] + 3.1928e-05 prot_P51570 [extracellular] => ADP [cytosol] + alpha-D-galactose-1-phosphate [cytosol] + H+ [cytosol]. (No1), encoded by GALK1.
- pmet_HMR_4130 [cytosol] + 0.00011111 prot_Q01415 [extracellular] => ADP [cytosol] + alpha-D-galactose-1-phosphate [cytosol] + H+ [cytosol]. (No2), encoded by GALK2.
- ATP + galactose => pmet_HMR_4414 in the cytosol. (arm), encoded by GALK1 or GALK2 or FAM227B.
- 3.1928e-05 prot_P51570 [extracellular] + pmet_HMR_4414 [cytosol] => ADP [cytosol] + galactose-1-phosphate [cytosol] + H+ [cytosol]. (No1), encoded by GALK1.
- 0.00011111 prot_Q01415 [extracellular] + pmet_HMR_4414 [cytosol] => ADP [cytosol] + galactose-1-phosphate [cytosol] + H+ [cytosol]. (No2), encoded by GALK2.
- pmet_HMR_4414 [cytosol] + 3.1928e-05 prot_Q96M60 [extracellular] => ADP [cytosol] + galactose-1-phosphate [cytosol] + H+ [cytosol]. (No3), encoded by FAM227B.
- CDP + H+ + tagatose-1,6-bisphosphate => pmet_HMR_4774 in the cytosol. (arm), encoded by PFKP or PFKL or PFKM.
- 7.7809e-07 prot_Q01813 [extracellular] + pmet_HMR_4774 [cytosol] => CTP [cytosol] + D-tagatose-6-phosphate [cytosol]. (No1), encoded by PFKP.
- CTP + D-tagatose-6-phosphate => pmet_HMR_4774_REV in the cytosol. (reversible) (arm), encoded by PFKP or PFKL or PFKM.
- 7.7809e-07 prot_Q01813 [extracellular] + pmet_HMR_4774_REV [cytosol] => CDP [cytosol] + H+ [cytosol] + tagatose-1,6-bisphosphate [cytosol]. (reversible) (No1), encoded by PFKP.
- H+ + IDP + tagatose-1,6-bisphosphate => pmet_HMR_4775_REV in the cytosol. (reversible) (arm), encoded by PFKP or PFKL or PFKM.
- 7.7809e-07 prot_Q01813 [extracellular] + pmet_HMR_4775_REV [cytosol] => D-tagatose-6-phosphate [cytosol] + ITP [cytosol]. (reversible) (No1), encoded by PFKP.
- D-tagatose-6-phosphate + ITP => pmet_HMR_4775 in the cytosol. (arm), encoded by PFKP or PFKL or PFKM.
- 7.7809e-07 prot_Q01813 [extracellular] + pmet_HMR_4775 [cytosol] => H+ [cytosol] + IDP [cytosol] + tagatose-1,6-bisphosphate [cytosol]. (No1), encoded by PFKP.
- 7.7809e-07 prot_P17858 [extracellular] + pmet_HMR_4775 [cytosol] => H+ [cytosol] + IDP [cytosol] + tagatose-1,6-bisphosphate [cytosol]. (No2), encoded by PFKL.
- 7.7809e-07 prot_P08237 [extracellular] + pmet_HMR_4775 [cytosol] => H+ [cytosol] + IDP [cytosol] + tagatose-1,6-bisphosphate [cytosol]. (No3), encoded by PFKM.
- D-tagatose-6-phosphate [cytosol] + 4.6529e-06 prot_P04075 [extracellular] => DHAP [cytosol] + glyceraldehyde [cytosol]. (No1), encoded by ALDOA.
- DHAP [cytosol] + glyceraldehyde [cytosol] + 4.6529e-06 prot_P04075 [extracellular] => D-tagatose-6-phosphate [cytosol]. (reversible) (No1), encoded by ALDOA.
- 7.7809e-07 prot_P17858 [extracellular] + pmet_HMR_4775_REV [cytosol] => D-tagatose-6-phosphate [cytosol] + ITP [cytosol]. (reversible) (No2), encoded by PFKL.
- 7.7809e-07 prot_P08237 [extracellular] + pmet_HMR_4775_REV [cytosol] => D-tagatose-6-phosphate [cytosol] + ITP [cytosol]. (reversible) (No3), encoded by PFKM.
- 7.7809e-07 prot_P17858 [extracellular] + pmet_HMR_4774_REV [cytosol] => CDP [cytosol] + H+ [cytosol] + tagatose-1,6-bisphosphate [cytosol]. (reversible) (No2), encoded by PFKL.
- 7.7809e-07 prot_P08237 [extracellular] + pmet_HMR_4774_REV [cytosol] => CDP [cytosol] + H+ [cytosol] + tagatose-1,6-bisphosphate [cytosol]. (reversible) (No3), encoded by PFKM.
- 7.7809e-07 prot_P17858 [extracellular] + pmet_HMR_4774 [cytosol] => CTP [cytosol] + D-tagatose-6-phosphate [cytosol]. (No2), encoded by PFKL.
- 7.7809e-07 prot_P08237 [extracellular] + pmet_HMR_4774 [cytosol] => CTP [cytosol] + D-tagatose-6-phosphate [cytosol]. (No3), encoded by PFKM.
- galactose + H+ + NADPH => pmet_HMR_8766 in the cytosol. (arm), encoded by AKR1B1 or AKR1B10.
- pmet_HMR_8766 [cytosol] + 1.9425e-06 prot_P15121 [extracellular] => galactitol [cytosol] + NADP+ [cytosol]. (No1), encoded by AKR1B1.
- galactitol + NADP+ => pmet_HMR_8766_REV in the cytosol. (reversible) (arm), encoded by AKR1B1 or AKR1B10.
- 1.9425e-06 prot_P15121 [extracellular] + pmet_HMR_8766_REV [cytosol] => galactose [cytosol] + H+ [cytosol] + NADPH [cytosol]. (reversible) (No1), encoded by AKR1B1.
- 1.1067e-06 prot_O60218 [extracellular] + pmet_HMR_8766_REV [cytosol] => galactose [cytosol] + H+ [cytosol] + NADPH [cytosol]. (reversible) (No2), encoded by AKR1B10.
- pmet_HMR_8766 [cytosol] + 1.5518e-06 prot_O60218 [extracellular] => galactitol [cytosol] + NADP+ [cytosol]. (No2), encoded by AKR1B10.